KBase model GCF_000092905.1: Fatty acid elongation
Organism: Kyrpidia tusciae DSM 2912
17 reactions and 22 genes.
The model file names no subsystems; reactions are grouped by the subsystem or pathway that their identifiers have in BiGG, VMH, KEGG or MetaCyc, so a group may be only a fragment of its pathway.

reaction | equation | compartment | EC | gene rule | PMID
rxn03239_c0: (S)-3-Hydroxyhexadecanoyl-CoA:NAD+ oxidoreductase | NAD + (S)-3-Hydroxyhexadecanoyl-CoA ⇌ NADH + H+ + 3-Oxopalmitoyl-CoA | cytosol | 1.1.1.211, 1.1.1.35 | BTUS_RS12845 and BTUS_RS05305 and BTUS_RS06190 | -
rxn02804_c0: myristoyl-CoA:acetylCoA C-myristoyltransferase | Acetyl-CoA + Myristoyl-CoA ⇌ CoA + 3-Oxopalmitoyl-CoA | cytosol | 2.3.1.155, 2.3.1.16 | BTUS_RS16300 or (BTUS_RS02645 and BTUS_RS05310 and BTUS_RS16115 and BTUS_RS06185) | -
rxn03248_c0: Hexanoyl-CoA:acetyl-CoA C-acyltransferase | Acetyl-CoA + Hexanoyl-CoA ⇌ CoA + 3-Oxooctanoyl-CoA | cytosol | 2.3.1.16 | BTUS_RS16300 or (BTUS_RS16115 and BTUS_RS05310 and BTUS_RS06185 and BTUS_RS02645) | -
rxn03246_c0: (S)-Hydroxyoctanoyl-CoA:NAD+ oxidoreductase | NAD + (S)-Hydroxyoctanoyl-CoA ⇌ NADH + H+ + 3-Oxooctanoyl-CoA | cytosol | 1.1.1.211, 1.1.1.35 | BTUS_RS12845 and BTUS_RS05305 and BTUS_RS06190 | -
rxn03245_c0: (S)-Hydroxydecanoyl-CoA hydro-lyase | (S)-Hydroxydecanoyl-CoA ⇌ H2O + (2E)-Decenoyl-CoA | cytosol | 4.2.1.17, 4.2.1.74 | BTUS_RS06165 and BTUS_RS11745 and BTUS_RS11825 and BTUS_RS06300 and BTUS_RS02935 and BTUS_RS10735 and BTUS_RS08615 and BTUS_RS11740 and BTUS_RS02770 and BTUS_RS14055 and BTUS_RS06420 | -
rxn02911_c0: (S)-3-Hydroxydodecanoyl-CoA hydro-lyase | (S)-3-Hydroxydodecanoyl-CoA ⇌ H2O + (2E)-Dodecenoyl-CoA | cytosol | 4.2.1.17, 4.2.1.74 | BTUS_RS06165 and BTUS_RS11745 and BTUS_RS11825 and BTUS_RS06300 and BTUS_RS02935 and BTUS_RS10735 and BTUS_RS11740 and BTUS_RS08615 and BTUS_RS02770 and BTUS_RS14055 and BTUS_RS06420 | -
rxn06777_c0: (S)-3-Hydroxytetradecanoyl-CoA:NAD+ oxidoreductase | NAD + (S)-3-Hydroxytetradecanoyl-CoA ⇌ NADH + H+ + 3-Oxotetradecanoyl-CoA | cytosol | 1.1.1.211, 1.1.1.35 | BTUS_RS12845 and BTUS_RS05305 and BTUS_RS06190 | -
rxn06510_c0: Lauroyl-CoA:acetyl-CoA C-acyltransferase | Acetyl-CoA + Lauroyl-CoA ⇌ CoA + 3-Oxotetradecanoyl-CoA | cytosol | 2.3.1.16 | BTUS_RS16300 or (BTUS_RS16115 and BTUS_RS05310 and BTUS_RS06185 and BTUS_RS02645) | -
rxn03240_c0: (S)-3-Hydroxyhexadecanoyl-CoA hydro-lyase | (S)-3-Hydroxyhexadecanoyl-CoA ⇌ H2O + (2E)-Hexadecenoyl-CoA | cytosol | 4.2.1.17, 4.2.1.74 | BTUS_RS06165 and BTUS_RS11745 and BTUS_RS11825 and BTUS_RS06300 and BTUS_RS02935 and BTUS_RS10735 and BTUS_RS11740 and BTUS_RS08615 and BTUS_RS02770 and BTUS_RS14055 and BTUS_RS06420 | -
rxn03244_c0: (S)-Hydroxydecanoyl-CoA:NAD+ oxidoreductase | NAD + (S)-Hydroxydecanoyl-CoA ⇌ NADH + H+ + 3-Oxodecanoyl-CoA | cytosol | 1.1.1.211, 1.1.1.35 | BTUS_RS12845 and BTUS_RS05305 and BTUS_RS06190 | -
rxn02680_c0: Octanoyl-CoA:acetyl-CoA C-acyltransferase | Acetyl-CoA + Octanoyl-CoA ⇌ CoA + 3-Oxodecanoyl-CoA | cytosol | 2.3.1.16 | BTUS_RS16300 or (BTUS_RS02645 and BTUS_RS05310 and BTUS_RS16115 and BTUS_RS06185) | -
rxn03247_c0: (S)-Hydroxyoctanoyl-CoA hydro-lyase | (S)-Hydroxyoctanoyl-CoA ⇌ H2O + (2E)-Octenoyl-CoA | cytosol | 4.2.1.17, 4.2.1.74 | BTUS_RS06165 and BTUS_RS11745 and BTUS_RS11825 and BTUS_RS06300 and BTUS_RS14055 and BTUS_RS02935 and BTUS_RS11740 and BTUS_RS08615 and BTUS_RS02770 and BTUS_RS10735 and BTUS_RS06420 | -
rxn03243_c0: Decanoyl-CoA:acetyl-CoA C-acyltransferase | Acetyl-CoA + Decanoyl-CoA ⇌ CoA + 3-Oxododecanoyl-CoA | cytosol | 2.3.1.16 | BTUS_RS16300 or (BTUS_RS02645 and BTUS_RS05310 and BTUS_RS16115 and BTUS_RS06185) | -
rxn03242_c0: (S)-3-Hydroxydodecanoyl-CoA:NAD+ oxidoreductase | NAD + (S)-3-Hydroxydodecanoyl-CoA ⇌ NADH + H+ + 3-Oxododecanoyl-CoA | cytosol | 1.1.1.211, 1.1.1.35 | BTUS_RS12845 and BTUS_RS05305 and BTUS_RS06190 | -
rxn03249_c0: (S)-Hydroxyhexanoyl-CoA:NAD+ oxidoreductase | NAD + (S)-Hydroxyhexanoyl-CoA ⇌ NADH + H+ + 3-Oxohexanoyl-CoA | cytosol | 1.1.1.211, 1.1.1.35 | BTUS_RS12845 and BTUS_RS05305 and BTUS_RS06190 | -
rxn00874_c0: butanoyl-CoA:acetyl-CoA C-butanoyltransferase | Acetyl-CoA + Butyryl-CoA ⇌ CoA + 3-Oxohexanoyl-CoA | cytosol | 2.3.1.16, 2.3.1.9 | BTUS_RS16300 or (BTUS_RS16115 and BTUS_RS05310 and BTUS_RS06185 and BTUS_RS02645) or (BTUS_RS06185 and BTUS_RS06280 and BTUS_RS02645 and BTUS_RS05310 and BTUS_RS10025 and BTUS_RS16115 and BTUS_RS11730) | -
rxn03241_c0: (S)-3-Hydroxytetradecanoyl-CoA hydro-lyase | (S)-3-Hydroxytetradecanoyl-CoA ⇌ H2O + (2E)-Tetradecenoyl-CoA | cytosol | 4.2.1.17, 4.2.1.74 | BTUS_RS06165 and BTUS_RS11745 and BTUS_RS11825 and BTUS_RS06300 and BTUS_RS14055 and BTUS_RS02935 and BTUS_RS11740 and BTUS_RS06420 and BTUS_RS02770 and BTUS_RS08615 and BTUS_RS10735 | -